Cardiolipin Biosynthesis CL(a-13:0/i-21:0/i-14:0/a-15:0)[rac] (SMP0529200)

Organism: Mus musculus
Category: Metabolite Pathway / Metabolic

Description:
Cardiolipin (CL) is an important component of the inner mitochondrial membrane where it constitutes about 20% of the total lipid composition. It is essential for the optimal function of numerous enzymes that are involved in mitochondrial energy metabolism (Wikipedia). Cardiolipin biosynthesis occurs mainly in the mitochondria, but there also exists an alternative synthesis route for CDP-diacylglycerol that takes place in the endoplasmic reticulum. This second route may supplement this pathway. All membrane-localized enzymes are coloured dark green in the image. First, dihydroxyacetone phosphate (or glycerone phosphate) from glycolysis is used by the cytosolic enzyme glycerol-3-phosphate dehydrogenase [NAD(+)] to synthesize sn-glycerol 3-phosphate. Second, the mitochondrial outer membrane enzyme glycerol-3-phosphate acyltransferase esterifies an acyl-group to the sn-1 position of sn-glycerol 3-phosphate to form 1-acyl-sn-glycerol 3-phosphate (lysophosphatidic acid or LPA). Third, the enzyme 1-acyl-sn-glycerol-3-phosphate acyltransferase converts LPA into phosphatidic acid (PA or 1,2-diacyl-sn-glycerol 3-phosphate) by esterifying an acyl-group to the sn-2 position of the glycerol backbone. PA is then transferred to the inner mitochondrial membrane to continue cardiolipin synthesis. Fourth, magnesium-dependent phosphatidate cytidylyltransferase catalyzes the conversion of PA into CDP-diacylglycerol. Fifth, CDP-diacylglycerol--glycerol-3-phosphate 3-phosphatidyltransferase synthesizes phosphatidylglycerophosphate (PGP). Sixth, phosphatidylglycerophosphatase and protein-tyrosine phosphatase dephosphorylates PGP to form phosphatidylglycerol (PG). Last, cardiolipin synthase catalyzes the synthesis of cardiolipin by transferring a phosphatidyl group from a second CDP-diacylglycerol to PG. It requires a divalent metal cation cofactor.

Reactions among these elements:
1. Dihydroxyacetone phosphate + NADH => Glycerol 3-phosphate + NAD; enzyme: Glycerol-3-phosphate dehydrogenase [NAD(+)], cytoplasmic (Gpd1)
2. Anteisotridecanoyl-CoA + Glycerol 3-phosphate => Coenzyme A + LysoPA(a-13:0/0:0); enzyme: Glycerol-3-phosphate acyltransferase
3. LysoPA(a-13:0/0:0) + Isoheneicosanoyl-CoA => PA(a-13:0/i-21:0) + Coenzyme A; enzyme: 1-Acyl-sn-glycerol-3-phosphate acyltransferase epsilon
4. Cytidine triphosphate + PA(a-13:0/i-21:0) => Pyrophosphate + CDP-DG(a-13:0/i-21:0); enzyme: Phosphatidate cytidylyltransferase 2
5. CDP-DG(a-13:0/i-21:0) + Glycerol 3-phosphate => PGP(a-13:0/i-21:0) + Cytidine monophosphate; enzyme: CDP-diacylglycerol--glycerol-3-phosphate 3-phosphatidyltransferase, mitochondrial

Proteins:
Glycerol-3-phosphate dehydrogenase [NAD(+)], cytoplasmic (Gpd1, P13707); Glycerol-3-phosphate dehydrogenase [NAD(+)], cytoplasmic (Gpd1, Q5DTS5); 1-Acyl-sn-glycerol-3-phosphate acyltransferase epsilon (Agpat5, Q9D1E8); 1-acyl-sn-glycerol-3-phosphate acyltransferase epsilon (Agpat5, Q8CGN6); Phosphatidate cytidylyltransferase 2 (Cds2, Q99L43); Phosphatidate cytidylyltransferase 2 (Cds2, Q6NSU1); CDP-diacylglycerol--glycerol-3-phosphate 3-phosphatidyltransferase, mitochondrial (Pgs1, Q8BHF7); CDP-diacylglycerol--glycerol-3-phosphate 3-phosphatidyltransferase, mitochondrial (Pgs1, Q8R4R7); Phosphatidylglycerophosphatase and protein-tyrosine phosphatase 1 (Ptpmt1, Q66GT5); Phosphatidylglycerophosphatase and protein-tyrosine phosphatase 1 (Ptpmt1, Q9D622); Glycerol-3-phosphate acyltransferase; Cardiolipin synthase

Genes in the diagram:
Gpam, Crls1

Metabolites:
Anteisotridecanoyl-CoA; CDP-DG(a-13:0/i-21:0); CDP-DG(i-14:0/a-15:0); Coenzyme A; Cytidine monophosphate; Cytidine triphosphate; Dihydroxyacetone phosphate; Glycerol 3-phosphate; Hydrogen Ion; Isoheneicosanoyl-CoA; LysoPA(a-13:0/0:0); NAD; NADH; PA(a-13:0/i-21:0); PG(16:0/16:0); PGP(a-13:0/i-21:0); Phosphate; Pyrophosphate; Water

References:
PMID 3027100, PMID 3755721, PMID 3015943, PMID 1721057, PMID 16682971, PMID 16141072